Diaphorobacter-nitroreducens (paromita98/RECONSTRUCTION-OF-GENOME-SCALE-METABOLIC-MODEL): TCA cycle III (animals)
Organism: Diaphorobacter nitroreducens
23 reactions and 16 genes.

1. (S)-malate:NAD+ oxidoreductase (rxn00248_c0), EC 1.1.1.37
   NAD + L-Malate <=> H+ + NADH + Oxaloacetate  (cytosol)
   Genes: NZ_CP016278_1_504372_505355
   KEGG R00342; MetaNetX MNXR101439

2. acetyl-CoA:oxaloacetate C-acetyltransferase (thioester-hydrolysing) (rxn00256_c0), EC 2.3.3.3, 2.3.3.16, 2.3.3.1, 4.1.3.7
   H2O + Acetyl-CoA + Oxaloacetate => H+ + CoA + Citrate  (cytosol)
   Genes: NZ_CP016278_1_615474_614311
   KEGG R00351; MetaNetX MNXR96920

3. citrate hydroxymutase (rxn00973_c0), EC 4.2.1.3, 4.2.1.4
   Citrate <=> Isocitrate  (cytosol)
   Genes: NZ_CP016278_1_2074512_2071657 or NZ_CP016278_1_507949_510531 or NZ_CP016278_1_614195_611562
   KEGG R01324; MetaNetX MNXR95384

4. Isocitrate:NAD+ oxidoreductase (decarboxylating) (rxn00505_c0), EC 1.1.1.87, 1.1.1.286
   NAD + Isocitrate => CO2 + NADH + 2-Oxoglutarate  (cytosol)
   Genes: NZ_CP016278_1_191633_190542 or NZ_CP016278_1_432161_431091
   KEGG R00709; MetaNetX MNXR100782

5. isocitrate hydro-lyase (cis-aconitate-forming) (rxn01388_c0), EC 4.2.1.3, 4.2.1.4
   Isocitrate <=> H2O + cis-Aconitate  (cytosol)
   Genes: NZ_CP016278_1_2074512_2071657 or NZ_CP016278_1_507949_510531 or NZ_CP016278_1_614195_611562
   KEGG R01900; MetaNetX MNXR95387

6. citrate hydro-lyase (cis-aconitate-forming) (rxn00974_c0), EC 4.2.1.3, 4.2.1.4
   Citrate <=> H2O + cis-Aconitate  (cytosol)
   Genes: NZ_CP016278_1_2074512_2071657 or NZ_CP016278_1_507949_510531 or NZ_CP016278_1_614195_611562
   KEGG R01325; MetaNetX MNXR95386

7. isocitrate hydro-lyase (cis-aconitate-forming) (rxn15280_c0), EC 4.2.1.3, 4.2.1.4
   D-threo-Isocitric acid <=> H2O + cis-Aconitate  (cytosol)
   Genes: NZ_CP016278_1_2074512_2071657 or NZ_CP016278_1_507949_510531 or NZ_CP016278_1_614195_611562

8. isocitrate hydro-lyase (cis-aconitate-forming) (rxn15281_c0), EC 4.2.1.3, 4.2.1.4
   D-erythro-Isocitric acid <=> H2O + cis-Aconitate  (cytosol)
   Genes: NZ_CP016278_1_2074512_2071657 or NZ_CP016278_1_507949_510531 or NZ_CP016278_1_614195_611562

9. citrate hydroxymutase (rxn15171_c0), EC 4.2.1.3, 4.2.1.4
   Citrate <=> D-threo-Isocitric acid  (cytosol)
   Genes: NZ_CP016278_1_2074512_2071657 or NZ_CP016278_1_507949_510531 or NZ_CP016278_1_614195_611562

10. citrate hydroxymutase (rxn15172_c0), EC 4.2.1.3, 4.2.1.4
   Citrate <=> D-erythro-Isocitric acid  (cytosol)
   Genes: NZ_CP016278_1_2074512_2071657 or NZ_CP016278_1_507949_510531 or NZ_CP016278_1_614195_611562

11. (S)-malate hydro-lyase (fumarate-forming) (rxn00799_c0), EC 4.2.1.2
   L-Malate <=> H2O + Fumarate  (cytosol)
   Genes: NZ_CP016278_1_1583254_1581875 or NZ_CP016278_1_2167897_2166521
   KEGG R01082; MetaNetX MNXR99705

12. fumarate reductase (rxn08527_c0), EC 1.3.5.1
   Fumarate + Menaquinol 8 => Succinate + Menaquinone 8  (cytosol)
   Genes: NZ_CP016278_1_500539_499844

13. Succinate:CoA ligase (ADP-forming) (rxn00285_c0), EC 6.2.1.5
   ATP + CoA + Succinate <=> Phosphate + ADP + Succinyl-CoA  (cytosol)
   Genes: (NZ_CP016278_1_3365944_3367101 or NZ_CP016278_1_3933684_3934316) and (NZ_CP016278_1_3367124_3368014 or NZ_CP016278_1_3932949_3934283)
   KEGG R00405; MetaNetX MNXR104635

14. Succinate:CoA ligase (GDP-forming) (rxn00306_c0), EC 6.2.1.4
   CoA + GTP + Succinate => Phosphate + GDP + Succinyl-CoA  (cytosol)
   Genes: NZ_CP016278_1_3365944_3367101 and NZ_CP016278_1_3367130_3368014
   KEGG R00432; MetaNetX MNXR104637

15. Succinate:CoA ligase (IDP-forming) (rxn00520_c0), EC 6.2.1.4
   CoA + Succinate + ITP => Phosphate + Succinyl-CoA + IDP  (cytosol)
   Genes: NZ_CP016278_1_3365944_3367101 and NZ_CP016278_1_3367130_3368014
   KEGG R00727; MetaNetX MNXR106654

16. Itaconate:CoA ligase (IDP-forming) (rxn01733_c0), EC 6.2.1.4
   H+ + CoA + ITP + Itaconate <=> Phosphate + IDP + Itaconyl-CoA  (cytosol)
   Genes: NZ_CP016278_1_3365944_3367101 and NZ_CP016278_1_3367130_3368014
   KEGG R02406; MetaNetX MNXR107487

17. Itaconate:CoA ligase (ADP-forming) (rxn01731_c0), EC 6.2.1.5
   H+ + ATP + CoA + Itaconate <=> Phosphate + ADP + Itaconyl-CoA  (cytosol)
   Genes: (NZ_CP016278_1_3365944_3367101 or NZ_CP016278_1_3933684_3934316) and (NZ_CP016278_1_3367124_3368014 or NZ_CP016278_1_3932949_3934283)
   KEGG R02404; MetaNetX MNXR100884

18. Itaconate:CoA ligase (GDP-forming) (rxn01732_c0), EC 6.2.1.4
   H+ + CoA + GTP + Itaconate <=> Phosphate + GDP + Itaconyl-CoA  (cytosol)
   Genes: NZ_CP016278_1_3365944_3367101 and NZ_CP016278_1_3367130_3368014
   KEGG R02405; MetaNetX MNXR100883

19. fumarate reductase complex (i.e. FRD, involved in anaerobic respiration, repressed in aerobic respiration) (rxn09272_c0), EC 1.3.5.1
   Succinate + Ubiquinone-8 => Fumarate + Ubiquinol-8  (cytosol)
   Genes: NZ_CP016278_1_500539_499844 or NZ_CP016278_1_502375_500573

20. fumarate reductase (rxn08528_c0), EC 1.3.5.1
   Fumarate + 2-Demethylmenaquinol 8 => Succinate + 2-Demethylmenaquinone 8  (cytosol)
   Genes: NZ_CP016278_1_500539_499844

21. Succinic dehydrogenase (rxn09417_c0), EC 1.3.5.1
   Succinate + Ubiquinone-6 => Fumarate + Ubiquinol-6  (cytosol)
   Genes: NZ_CP016278_1_500539_499844 or NZ_CP016278_1_502375_500573

22. succinate dehydrogenase (menaquinol 7:0 proton) (rxn13706_c0), EC 1.3.5.1
   Fumarate [cytosol] + mql7 [extracellular space] <=> Succinate [cytosol] + Menaquinone 7 [extracellular space]
   Genes: NZ_CP016278_1_500539_499844

23. succinate dehydrogenase (methylmenaquinol 7: 0proton) (rxn13707_c0), EC 1.3.5.1
   Fumarate [cytosol] + methymenaquinol 7 [extracellular space] => Succinate [cytosol] + methylmenaquinone 7 [extracellular space]
   Genes: NZ_CP016278_1_500539_499844